One subsystem of blankName (saracardoso/Metabolic_Models), a genome-scale metabolic model of Homo sapiens: 10 reactions and 13 genes.

- globotriaosylceramide + UDP-N-acetyl-D-galactosamine => globoside + H+ + UDP in the lysosome. MAR00806 (EC 2.4.1.79), encoded by B3GALNT1. Closed in the default model.
- LacCer pool + UDP-galactose => globotriaosylceramide + H+ + UDP in the cytosol. MAR00801 (EC 2.4.1.228), encoded by A4GALT. Closed in the default model.
- globotriaosylceramide + H2O => galactose + LacCer pool in the cytosol. MAR00803 (EC 3.2.1.22), encoded by GLA.
- globotriaosylceramide + UDP-N-acetyl-D-galactosamine => globoside + H+ + UDP in the cytosol. MAR00805 (EC 2.4.1.79), encoded by B3GALNT1. Closed in the default model.
- globoside + H2O => globotriaosylceramide + N-acetylgalactosamine in the cytosol. MAR00807 (EC 3.2.1.52), encoded by HEXB or HEXD or HEXA.
- globoside + UDP-galactose => galactosylgloboside + H+ + UDP in the cytosol. MAR00809 (EC 2.4.1.-), encoded by B3GALT5.
- CMP-N-acetylneuraminate + galactosylgloboside => CMP + monosialylgalactosylgloboside in the cytosol. MAR00812 (EC 2.4.99.4), encoded by ST3GAL1 or ST3GAL4 or ST3GAL2.
- monosialylgalactosylgloboside + UDP-N-acetyl-D-galactosamine => H+ + UDP + V3(NeuAc)2-Gb5Cer in the cytosol. MAR00814 (EC 2.4.99.8), encoded by ST8SIA1.
- globoside + UDP-N-acetyl-D-galactosamine => H+ + IV3GalNAca-Gb4Cer + UDP in the cytosol. MAR00810 (EC 2.4.1.88), encoded by GBGT1.
- H2O + IV3GalNAca-Gb4Cer => globoside + N-acetylgalactosamine in the cytosol. MAR00811 (EC 3.2.1.49), encoded by NAGA.

Genes: A4GALT, GLA, B3GALNT1, HEXB, HEXD, HEXA, B3GALT5, GBGT1, NAGA, ST3GAL1, ST3GAL4, ST3GAL2, ST8SIA1

Subsystem: Glycosphingolipid biosynthesis-globo series